Lipoic acid metabolism in Neisseria meningitidis (strain alpha14)
Subsystem of Path2Models BMID000000140349, a genome-scale metabolic model of Neisseria meningitidis (strain alpha14). It holds 4 reactions and 2 genes.
The model assigns no subsystems; reactions are grouped by the KEGG pathway of their KEGG reaction, so a group may be only a fragment of its pathway. Arrows are two-way because the pipeline did not curate directions.

- 2 5'-deoxyadenosine + 2 L-methionine zwitterion + a [lipoyl-carrier protein] N6-lipoyl-L-lysine <-> 2 S-adenosyl-L-methionine + Protein N6-(octanoyl)lysine + 2 a sulfur acceptor in the intracellular. protein N6-(octanoyl)lysine:sulfur sulfurtransferase (EC 2.8.1.8), encoded by NMO_1022. KEGG R07767.
- apoprotein + octanoyl-[acyl-carrier protein] <-> Protein N6-(octanoyl)lysine + holo-[acyl-carrier protein] in the intracellular. octanoyl-[acp]:protein N6-octanoyltransferase (EC 2.3.1.181), encoded by NMO_1023. KEGG R07766.
- holo-[acyl-carrier protein] + a [lipoyl-carrier protein] N6-lipoyl-L-lysine <-> Lipoyl-[acp] + apoprotein in the intracellular. lipoyl-[acp]:protein N6-lipoyltransferase (EC 2.3.1.181), encoded by NMO_1023. KEGG R07769.
- 2 5'-deoxyadenosine + 2 L-methionine zwitterion + Lipoyl-[acp] <-> 2 S-adenosyl-L-methionine + 2 a sulfur acceptor + octanoyl-[acyl-carrier protein] in the intracellular. octanoyl-[acp]:sulfur sulfurtransferase (EC 2.8.1.8), encoded by NMO_1022. KEGG R07768.

Genes: NMO_1022, NMO_1023